Path2Models BMID000000141460: Fructose and mannose metabolism
Organism: Methanobacterium sp. (strain SWAN-1)
12 reactions and 12 genes.
The model assigns no subsystems; reactions are grouped by the KEGG pathway of their KEGG reaction, so a group may be only a fragment of its pathway. Arrows are two-way because the pipeline did not curate directions.

1. D-fructose-1,6-bisphosphate D-glyceraldehyde-3-phosphate-lyase (glycerone-phosphate-forming) (MNXR2184_i), EC 4.1.2.13
   D-fructofuranose 1,6-bisphosphate(4-) ⇌ D-glyceraldehyde 3-phosphate + glycerone phosphate  (intracellular)
   Genes: MSWAN_RS04535 or fbp or MetaCyc_GHW8_933_MONOMER

2. D-glyceraldehyde-3-phosphate aldose-ketose-isomerase (MNXR5115_i), EC 5.3.1.1
   glycerone phosphate ⇌ D-glyceraldehyde 3-phosphate  (intracellular)
   Genes: tpiA or MetaCyc_GHW8_229_MONOMER

3. D-Fructose 1-phosphate D-glyceraldehyde-3-phosphate-lyase (MNXR2185_i), EC 4.1.2.13
   D-glyceraldehyde + glycerone phosphate ⇌ D-fructofuranose 1-phosphate(2-)  (intracellular)
   Genes: MSWAN_RS04535 or fbp or MetaCyc_GHW8_933_MONOMER

4. L-Fuculose-1-phosphate lactaldehyde-lyase (MNXR2194_i), EC 4.1.2.17
   (S)-lactaldehyde + glycerone phosphate ⇌ L-fuculose 1-phosphate(2-)  (intracellular)
   Genes: MSWAN_RS11950 or MetaCyc_GHW8_2463_MONOMER

5. D-Fructose-1,6-bisphosphate 1-phosphohydrolase (MNXR39683_i), EC 3.1.3.11
   H2O + D-fructofuranose 1,6-bisphosphate(4-) ⇌ beta-D-fructofuranose 6-phosphate(2-) + phosphate  (intracellular)
   Genes: fbp

6. ATP:D-fructose-6-phosphate 1-phosphotransferase (MNXR39694_i), EC 2.7.1.11
   H(+) + D-fructofuranose 1,6-bisphosphate(4-) + ADP ⇌ ATP + beta-D-fructofuranose 6-phosphate(2-)  (intracellular)
   Genes: fbp

7. diphosphate:D-fructose-6-phosphate 1-phosphotransferase (MNXR39690_i), EC 2.7.1.90
   H(+) + D-fructofuranose 1,6-bisphosphate(4-) + phosphate ⇌ diphosphate(3-) + beta-D-fructofuranose 6-phosphate(2-)  (intracellular)
   Genes: fbp

8. ATP:D-fructose 6-phosphotransferase (MNXR35952_i), EC 2.7.1.1, 2.7.1.4
   H(+) + ADP + beta-D-fructofuranose 6-phosphate(2-) ⇌ beta-D-fructofuranose + ATP  (intracellular)

9. GTP:alpha-D-mannose-1-phosphate guanylyltransferase (MNXR3412_i), EC 2.7.7.13
   H(+) + GTP + alpha-D-mannose 1-phosphate(2-) ⇌ diphosphate(3-) + GDP-alpha-D-mannose  (intracellular)
   Genes: MSWAN_RS07635 or MetaCyc_GHW8_1569_MONOMER

10. GDP-mannose 4,6-hydro-lyase (GDP-4-dehydro-6-deoxy-D-mannose-forming) (MNXR2783_i), EC 4.2.1.47
   H2O + GDP-4-dehydro-6-deoxy-alpha-D-mannose(2-) ⇌ GDP-alpha-D-mannose  (intracellular)
   Genes: MSWAN_RS06315 or MetaCyc_GHW8_1300_MONOMER

11. GDP:D-mannose-1-phosphate guanylyltransferase (MNXR55693_i), EC 2.7.7.22
   H(+) + GDP-alpha-D-mannose + phosphate ⇌ H(+) + GDP(2-) + alpha-D-mannose 1-phosphate(2-)  (intracellular)
   Genes: MSWAN_RS07635

12. D-mannose 6-phosphate 1,6-phosphomutase (MNXR4351_i), EC 5.4.2.8
   alpha-D-mannose 1-phosphate(2-) ⇌ D-mannopyranose 6-phosphate(2-)  (intracellular)
   Genes: glmM